Clostridium_thermocellum_DSM_1313_SEED_model (marcelo-nd/bacarena_DF): Glutathione metabolism
Organism: Acetivibrio thermocellus DSM 1313
4 reactions and 6 genes.
The model file names no subsystems; reactions are grouped by the subsystem or pathway that their identifiers have in BiGG, VMH, KEGG or MetaCyc, so a group may be only a fragment of its pathway.

1. L cysteinylglycine dipeptidase (rxn00650_c0), EC 3.4.11.1, 3.4.11.2, 3.4.11.23
   H2O + Cys-Gly <=> Glycine + L-Cysteine  (cytosol_0)
   Genes: fig|637887.3.peg.504 or fig|637887.3.peg.1495 or fig|637887.3.peg.3150 or fig|637887.3.peg.3150

2. 5 oxo L proline amidohydrolase ATP hydrolysing (rxn00186_c0), EC 3.5.2.9
   2 H2O + ATP + 5-Oxoproline => ADP + Phosphate + L-Glutamate + H+  (cytosol_0)
   Genes: fig|637887.3.peg.1657

3. glutathione gamma glutamylaminopeptidase (rxn00350_c0), EC 2.3.2.2, 3.4.19.13
   Cys-Gly + L-Glutamate => GSH + H2O  (cytosol_0)
   Genes: unknown gene

4. Thiosulfate:thiol sulfurtransferase (rxn06060_c0), EC 2.8.1.3
   2 GSH + H2S2O3 <=> H+ + Sulfite + Oxidized glutathione + H2S  (cytosol_0)
   Genes: fig|637887.3.peg.1629 or fig|637887.3.peg.1701

Genes: fig|637887.3.peg.504, fig|637887.3.peg.1495, fig|637887.3.peg.3150, fig|637887.3.peg.1657, fig|637887.3.peg.1629, fig|637887.3.peg.1701